One subsystem of Model Exported from COBRA Toolbox (emilpaulitz/PCM), a genome-scale metabolic model of an organism or community that the file does not name: 20 reactions and 23 genes.

- L-Threonine → Ammonia + 2-Oxobutanoate in the chloroplast. L-threonine ammonia-lyase (2-oxobutanoate-forming) (EC 4.3.1.19), encoded by TAV2_LOCUS9546.
- Pyruvate + 2 H+, proton + 2-Oxobutanoate → CO2, carbon dioxide + (S)-2-Aceto-2-hydroxybutanoate in the chloroplast. pyruvate:2-oxobutanoate acetaldehydetransferase (decarboxylating) (EC 2.2.1.6), encoded by TAV2_LOCUS16083 or lcl_OU466861.1_prot_CAH2064828.1_1201.
- (S)-2-Aceto-2-hydroxybutanoate ⇌ (R)-3-Hydroxy-3-methyl-2-oxopentanoate in the chloroplast. (S)-2-Aceto-2-hydroxybutanoate:NADP+ oxidoreductase (isomerizing) (EC 1.1.1.86), encoded by TAV2_LOCUS17312 or lcl_OU466861.1_prot_CAH2063656.1_364.
- NADP+ + (R)-2,3-Dihydroxy-3-methylpentanoate ⇌ NADPH + H+, proton + (R)-3-Hydroxy-3-methyl-2-oxopentanoate in the chloroplast. (R)-2,3-Dihydroxy-3-methylpentanoate:NADP+ oxidoreductase (isomerizing) (EC 1.1.1.86), encoded by TAV2_LOCUS17312 or lcl_OU466861.1_prot_CAH2063656.1_364.
- 2 Pyruvate + H+, proton → CO2, carbon dioxide + 2-Acetolactate in the chloroplast. pyruvate:pyruvate acetaldehydetransferase (decarboxylating); (EC 2.2.1.6), encoded by TAV2_LOCUS16083 or lcl_OU466861.1_prot_CAH2064828.1_1201.
- ThPP, Thiamine pyrophosphate + 2-Acetolactate ⇌ Pyruvate + 2-(alpha-Hydroxyethyl)thiamine diphosphate in the chloroplast. (S)-2-Acetolactate pyruvate-lyase (carboxylating) (EC 2.2.1.6), encoded by TAV2_LOCUS16083 or lcl_OU466861.1_prot_CAH2064828.1_1201.
- Pyruvate + ThPP, Thiamine pyrophosphate + H+, proton → CO2, carbon dioxide + 2-(alpha-Hydroxyethyl)thiamine diphosphate in the chloroplast. AL synthase (EC 2.2.1.6, 1.2.4.1), encoded by TAV2_LOCUS16083 or TAV2_LOCUS3070 or TAV2_LOCUS798 or lcl_OU466861.1_prot_CAH2064828.1_1201.
- NADH + CO2, carbon dioxide + 2 H+, proton + 2-Oxobutanoate ⇌ NAD+ + D-erythro-3-Methylmalate in the chloroplast. (2R,3S)-3-methylmalate:NAD+ oxidoreductase (EC 1.1.1.85), encoded by TAV2_LOCUS20462 or lcl_OU466862.2_prot_CAH2072784.1_2912.
- H2O, water + Pyruvate + [FA0705] CoA 2:0 [Acetyl coenzyme A] + H+, proton → CoA + (R)-2-Methylmalate in the chloroplast. rxn05109 (EC 2.3.3.21), encoded by unknown gene. Evidence and GPR from Uniprot or BRENDA
- alpha-Ketoglutarate, 2-Oxoglutarate + H+, proton + L-Isoleucine ⇌ Glutamate + (S)-3-Methyl-2-oxopentanoic acid in the chloroplast. L-Isoleucine:2-oxoglutarate aminotransferase (EC 2.6.1.42), encoded by TAV2_LOCUS15930 or lcl_OU466858.1_prot_CAH2043290.1_157 or lcl_OU466861.1_prot_CAH2064607.1_1090.
- alpha-Ketoglutarate, 2-Oxoglutarate + L-Leucine ⇌ Glutamate + 4-Methyl-2-oxopentanoate in the chloroplast. L-Leucine:2-oxoglutarate aminotransferase (EC 2.6.1.42), encoded by TAV2_LOCUS15930 or lcl_OU466858.1_prot_CAH2043290.1_157 or lcl_OU466861.1_prot_CAH2064607.1_1090.
- alpha-Ketoglutarate, 2-Oxoglutarate + L-Valine ⇌ Glutamate + 3-Methyl-2-oxobutanoate in the chloroplast. L-Valine:2-oxoglutarate aminotransferase (EC 2.6.1.42), encoded by TAV2_LOCUS15930 or lcl_OU466858.1_prot_CAH2043290.1_157 or lcl_OU466861.1_prot_CAH2064607.1_1090.
- H2O, water + [FA0705] CoA 2:0 [Acetyl coenzyme A] + 3-Methyl-2-oxobutanoate → CoA + H+, proton + alpha-Isopropylmalate in the chloroplast. acetyl-CoA:3-methyl-2-oxobutanoate C-acetyltransferase (thioester-hydrolysing, carboxymethyl-forming); (EC 2.3.3.13), encoded by TAV2_LOCUS3465 or TAV2_LOCUS5676 or TAV2_LOCUS6842 or lcl_OU466857.2_prot_CAH2036987.1_2460 or lcl_OU466858.1_prot_CAH2044117.1_571 or lcl_OU466858.1_prot_CAH2044119.1_572 or lcl_OU466861.1_prot_CAH2067185.1_2578.
- 2 H+, proton + alpha-Isopropylmalate ⇌ H2O, water + 2-Isopropylmaleate in the chloroplast. 2-Isopropylmalate hydro-lyase (EC 4.2.1.33), encoded by At2g43090 and At4g13430.
- 2 H+, proton + (2R,3S)-3-Isopropylmalate ⇌ H2O, water + 2-Isopropylmaleate in the chloroplast. 3-Isopropylmalate hydro-lyase (EC 4.2.1.33), encoded by At2g43090 and At4g13430.
- (R)-2,3-dihydroxy-3-methylbutanoate ⇌ H2O, water + 3-Methyl-2-oxobutanoate in the chloroplast. (R)-2,3-Dihydroxy-3-methylbutanoate hydro-lyase (EC 4.2.1.9), encoded by TAV2_LOCUS10062 or lcl_OU466859.2_prot_CAH2052802.1_1067.
- NAD+ + H+, proton + (2R,3S)-3-Isopropylmalate → NADH + (2S)-2-Isopropyl-3-oxosuccinate in the chloroplast. (2R,3S)-3-isopropylmalate:NAD+ oxidoreductase (EC 1.1.1.85), encoded by TAV2_LOCUS20462 or lcl_OU466862.2_prot_CAH2072784.1_2912.
- (2S)-2-Isopropyl-3-oxosuccinate → CO2, carbon dioxide + H+, proton + 4-Methyl-2-oxopentanoate in the chloroplast. 2-Oxo-4-methyl-3-carboxypentanoate decarboxylation (EC 1.1.1.85), encoded by TAV2_LOCUS20462 or lcl_OU466862.2_prot_CAH2072784.1_2912.
- NADP+ + (R)-2,3-dihydroxy-3-methylbutanoate ⇌ NADPH + H+, proton + 3-Hydroxy-3-methyl-2-oxobutanoic acid in the chloroplast. (R)-2,3-Dihydroxy-3-methylbutanoate:NADP+ oxidoreductase (isomerizing) (EC 1.1.1.86), encoded by TAV2_LOCUS17312 or lcl_OU466861.1_prot_CAH2063656.1_364.
- (R)-2,3-Dihydroxy-3-methylpentanoate → H2O, water + (S)-3-Methyl-2-oxopentanoic acid in the chloroplast. (R)-2,3-Dihydroxy-3-methylpentanoate hydro-lyase (EC 4.2.1.9), encoded by TAV2_LOCUS10062 or lcl_OU466859.2_prot_CAH2052802.1_1067.

Genes: TAV2_LOCUS16083, lcl_OU466861.1_prot_CAH2064828.1_1201, TAV2_LOCUS9546, TAV2_LOCUS15930, lcl_OU466858.1_prot_CAH2043290.1_157, lcl_OU466861.1_prot_CAH2064607.1_1090, TAV2_LOCUS3465, TAV2_LOCUS5676, TAV2_LOCUS6842, lcl_OU466857.2_prot_CAH2036987.1_2460, lcl_OU466858.1_prot_CAH2044117.1_571, lcl_OU466858.1_prot_CAH2044119.1_572, lcl_OU466861.1_prot_CAH2067185.1_2578, TAV2_LOCUS20462, lcl_OU466862.2_prot_CAH2072784.1_2912, At2g43090, At4g13430, TAV2_LOCUS17312, lcl_OU466861.1_prot_CAH2063656.1_364, TAV2_LOCUS10062, lcl_OU466859.2_prot_CAH2052802.1_1067, TAV2_LOCUS3070, TAV2_LOCUS798

Subsystem: Valine, leucine and isoleucine biosynthesis